KBase model GCF_001442785.1: Purine metabolism
Organism: Lysobacter capsici
49 reactions and 32 genes.
The model file names no subsystems; reactions are grouped by the subsystem or pathway that their identifiers have in BiGG, VMH, KEGG or MetaCyc, so a group may be only a fragment of its pathway.

1. guanosine-3',5'-bis(diphosphate) 3'-diphosphohydrolase (rxn00242_c0), EC 3.1.7.2
   H2O + Guanosine 3',5'-bis(diphosphate) → PPi + GDP  (cytosol)
   Genes: LC55x_RS04515

2. ATP:AMP phosphotransferase (rxn00097_c0), EC 2.7.4.3
   ATP + AMP + H+ ⇌ 2 ADP  (cytosol)
   Genes: LC55x_RS04295

3. AMP phosphoribohydrolase (rxn00131_c0), EC 3.2.2.4
   H2O + AMP ⇌ ribose-5-phosphate + Adenine  (cytosol)
   Genes: LC55x_RS02585

4. Adenosine ribohydrolase (rxn00927_c0), EC 3.2.2.1, 3.2.2.7, 3.2.2.8
   H2O + Adenosine ⇌ D-Ribose + Adenine  (cytosol)
   Genes: LC55x_RS04560

5. Xanthosine ribohydrolase (rxn01545_c0), EC 3.2.2.1, 3.2.2.8
   H2O + Xanthosine ⇌ D-Ribose + XAN  (cytosol)
   Genes: LC55x_RS04560

6. Inosine ribohydrolase (rxn01299_c0), EC 3.2.2.1, 3.2.2.2, 3.2.2.8
   H2O + Inosine ⇌ D-Ribose + HYXN  (cytosol)
   Genes: LC55x_RS04560

7. Guanosine ribohydrolase (rxn01226_c0), EC 3.2.2.1, 3.2.2.8
   H2O + Guanosine ⇌ D-Ribose + Guanine  (cytosol)
   Genes: LC55x_RS04560

8. GMP:diphosphate 5-phospho-alpha-D-ribosyltransferase (rxn00915_c0), EC 2.4.2.22, 2.4.2.7, 2.4.2.8
   PRPP + Guanine → PPi + H+ + GMP  (cytosol)
   Genes: LC55x_RS15265

9. Guanosine 5'-monophosphate phosphohydrolase (rxn00913_c0), EC 3.1.3.5
   H2O + GMP → Phosphate + Guanosine  (cytosol)
   Genes: LC55x_RS12605

10. ATP:GMP phosphotransferase (rxn00239_c0), EC 2.7.4.8
   ATP + H+ + GMP ⇌ ADP + GDP  (cytosol)
   Genes: LC55x_RS04505

11. IMP:diphosphate phospho-D-ribosyltransferase (rxn00836_c0), EC 2.4.2.8
   PRPP + HYXN → PPi + H+ + IMP  (cytosol)
   Genes: LC55x_RS15265

12. IMP:L-aspartate ligase (GDP-forming) (rxn00838_c0), EC 6.3.4.4
   GTP + L-Aspartate + IMP → Phosphate + GDP + 2 H+ + Adenylosuccinate  (cytosol)
   Genes: LC55x_RS16340

13. N6-(1,2-dicarboxyethyl)AMP AMP-lyase (fumarate-forming) (rxn00800_c0), EC 4.3.2.2
   Adenylosuccinate ⇌ AMP + Fumarate  (cytosol)
   Genes: LC55x_RS12820 and LC55x_RS02075

14. 1-(5'-Phosphoribosyl)-5-amino-4-(N-succinocarboxamide)-imidazole AMP-lyase (rxn03136_c0), EC 4.3.2.2
   SAICAR ⇌ H+ + Fumarate + AICAR  (cytosol)
   Genes: LC55x_RS12820 and LC55x_RS02075

15. 10-Formyltetrahydrofolate:5'-phosphoribosyl-5-amino-4-imidazolecarboxamide formyltransferase (rxn03137_c0), EC 2.1.2.3
   10-Formyltetrahydrofolate + AICAR ⇌ Tetrahydrofolate + FAICAR  (cytosol)
   Genes: LC55x_RS03800

16. 10-Formyltetrahydrofolate:5'-phosphoribosylglycinamide formyltransferase (rxn03004_c0), EC 2.1.2.2
   10-Formyltetrahydrofolate + GAR ⇌ H+ + Tetrahydrofolate + N-Formyl-GAR  (cytosol)
   Genes: LC55x_RS05930

17. 5'-Phosphoribosylformylglycinamide:L-glutamine amido-ligase (ADP-forming) (rxn03084_c0), EC 6.3.5.3
   H2O + ATP + L-Glutamine + N-Formyl-GAR → ADP + Phosphate + L-Glutamate + H+ + 5'-Phosphoribosylformylglycinamidine  (cytosol)
   Genes: LC55x_RS19285

18. 2-(Formamido)-N1-(5-phosphoribosyl)acetamidine cyclo-ligase (ADP-forming) (rxn02937_c0), EC 6.3.3.1
   ATP + 5'-Phosphoribosylformylglycinamidine ⇌ ADP + Phosphate + H+ + AIR  (cytosol)
   Genes: LC55x_RS06015

19. IMP 1,2-hydrolase (decyclizing) (rxn00832_c0), EC 2.1.2.3, 3.5.4.10
   H2O + IMP ⇌ FAICAR  (cytosol)
   Genes: LC55x_RS03800

20. Inosine 5'-monophosphate phosphohydrolase (rxn00831_c0), EC 3.1.3.5, 3.1.3.99
   H2O + IMP → Phosphate + Inosine  (cytosol)
   Genes: LC55x_RS12605

21. IMP:NAD+ oxidoreductase (rxn00834_c0), EC 1.1.1.205
   H2O + NAD + IMP ⇌ NADH + H+ + XMP  (cytosol)
   Genes: LC55x_RS10530

22. Xanthosine 5'-phosphate phosphohydrolase (rxn01961_c0), EC 3.1.3.5
   H2O + XMP → Phosphate + Xanthosine  (cytosol)
   Genes: LC55x_RS12605

23. Xanthosine-5'-phosphate:ammonia ligase (AMP-forming) (rxn00916_c0), EC 6.3.4.1, 6.3.5.2
   ATP + NH3 + XMP → PPi + AMP + 3 H+ + GMP  (cytosol)

24. hypoxanthine:NAD+ oxidoreductase (rxn01297_c0), EC 1.17.1.4
   H2O + NAD + HYXN ⇌ NADH + H+ + XAN  (cytosol)
   Genes: LC55x_RS20495

25. xanthine:NAD+ oxidoreductase (rxn01522_c0), EC 1.1.1.204, 1.17.1.4
   H2O + NAD + XAN → NADH + H+ + Urate  (cytosol)
   Genes: LC55x_RS20495

26. XMP:pyrophosphate phosphoribosyltransferase (rxn01544_c0), EC 2.4.2.22, 2.4.2.8
   PRPP + XAN → PPi + H+ + XMP  (cytosol)
   Genes: LC55x_RS15265

27. 1-(5-Phospho-D-ribosyl)-5-amino-4-imidazolecarboxylate carboxy-lyase (rxn02938_c0), EC 4.1.1.21
   H+ + 5'-Phosphoribosyl-4-carboxy-5-aminoimidazole → CO2 + AIR  (cytosol)
   Genes: (LC55x_RS07195 and LC55x_RS07190) or LC55x_RS07195 or LC55x_RS07190

28. 2'-Deoxyguanosine 5'-monophosphate phosphohydrolase (rxn01445_c0), EC 3.1.3.5
   H2O + dGMP → Phosphate + Deoxyguanosine  (cytosol)
   Genes: LC55x_RS12605

29. rxn04457 (rxn04457_c0)
   5-Hydroxy-2-oxo-4-ureido-2,5-dihydro-1H-imidazole-5-carboxylate → CO2 + (R)-Allantoin  (cytosol)

30. 5-phosphoribosylamine:diphosphate phospho-alpha-D-ribosyltransferase (glutamate-amidating) (rxn00790_c0), EC 2.4.2.14
   H2O + L-Glutamine + PRPP → PPi + L-Glutamate + H+ + 5-Phosphoribosylamine  (cytosol)
   Genes: LC55x_RS17150

31. 5-Phospho-D-ribosylamine:glycine ligase (ADP-forming) (rxn02895_c0), EC 6.3.4.13
   ATP + Glycine + 5-Phosphoribosylamine → ADP + Phosphate + H+ + GAR  (cytosol)
   Genes: LC55x_RS03785

32. ATP:GDP phosphotransferase (rxn00237_c0), EC 2.7.4.6
   ATP + GDP ⇌ ADP + GTP  (cytosol)
   Genes: LC55x_RS10455

33. Adenosine 5'-monophosphate phosphohydrolase (rxn00132_c0), EC 3.1.3.5
   H2O + AMP → Phosphate + Adenosine  (cytosol)
   Genes: LC55x_RS12605

34. Adenosine aminohydrolase (rxn01137_c0), EC 3.5.4.4
   H2O + H+ + Adenosine → NH3 + Inosine  (cytosol)
   Genes: LC55x_RS12895

35. ATP:(d)GMP phosphotransferase (rxn01509_c0), EC 2.7.4.12, 2.7.4.8
   ATP + H+ + dGMP ⇌ ADP + dGDP  (cytosol)
   Genes: LC55x_RS04505

36. ATP:dGDP phosphotransferase (rxn01353_c0), EC 2.7.4.6
   ATP + dGDP ⇌ ADP + dGTP  (cytosol)
   Genes: LC55x_RS10455

37. 1-(5-Phosphoribosyl)-5-amino-4-carboxyimidazole:L-aspartate ligase (ADP-forming) (rxn03147_c0), EC 6.3.2.6
   ATP + L-Aspartate + 5'-Phosphoribosyl-4-carboxy-5-aminoimidazole → ADP + Phosphate + H+ + SAICAR  (cytosol)
   Genes: LC55x_RS19730

38. ATP:IDP phosphotransferase (rxn00515_c0), EC 2.7.4.6
   ATP + IDP ⇌ ADP + ITP  (cytosol)
   Genes: LC55x_RS10455

39. ADPribose ribophosphohydrolase (rxn00775_c0), EC 3.6.1.-, 3.6.1.13, 3.6.1.21
   H2O + ADPribose → AMP + 2 H+ + ribose-5-phosphate  (cytosol)
   Genes: LC55x_RS16930 and LC55x_RS18050

40. 2'-Deoxyadenosine 5'-diphosphate:oxidized-thioredoxin 2'-oxidoreductase (rxn05231_c0), EC 1.17.4.1
   ADP + trdrd → H2O + dADP + trdox  (cytosol)
   Genes: LC55x_RS04800 or LC55x_RS04805

41. ATP:dAMP phosphotransferase (rxn01127_c0), EC 2.7.4.11, 2.7.4.3
   ATP + H+ + dAMP ⇌ ADP + dADP  (cytosol)
   Genes: LC55x_RS04295

42. ATP:dADP phosphotransferase (rxn00839_c0), EC 2.7.4.6
   ATP + dADP ⇌ ADP + dATP  (cytosol)
   Genes: LC55x_RS10455

43. ATP:sulfate adenylyltransferase (rxn00379_c0), EC 2.7.7.4
   ATP + Sulfate ⇌ PPi + APS  (cytosol)
   Genes: LC55x_RS06085 or LC55x_RS06090

44. ATP:adenylylsulfate 3'-phosphotransferase (rxn00361_c0), EC 2.7.1.25
   ATP + APS ⇌ ADP + 3-phosphoadenylylsulfate + H+  (cytosol)
   Genes: LC55x_RS06090

45. ATP:GTP 3'-diphosphotransferase (rxn00303_c0), EC 2.7.6.5
   ATP + GTP ⇌ AMP + 2 H+ + Guanosine 5'-triphosphate,3'-diphosphate  (cytosol)
   Genes: LC55x_RS18535 or LC55x_RS04515

46. ATP diphosphate-lyase (cyclizing; 3',5'-cyclic-AMP-forming) (rxn00065_c0), EC 4.6.1.1
   ATP → PPi + H+ + cAMP  (cytosol)
   Genes: (LC55x_RS00820 and LC55x_RS01625) or (LC55x_RS00820 and LC55x_RS01625)

47. 2'-Deoxyadenosine 5'-monophosphate phosphohydrolase (rxn01507_c0), EC 3.1.3.5
   H2O + dAMP → Phosphate + Deoxyadenosine  (cytosol)
   Genes: LC55x_RS12605

48. Deoxyadenosine aminohydrolase (rxn01858_c0), EC 3.5.4.4
   H2O + H+ + Deoxyadenosine → NH3 + Deoxyinosine  (cytosol)
   Genes: LC55x_RS12895

49. 2'-Deoxyguanosine 5'-diphosphate:oxidized-thioredoxin 2'-oxidoreductase (rxn05233_c0), EC 1.17.4.1
   GDP + trdrd → H2O + dGDP + trdox  (cytosol)
   Genes: LC55x_RS04800 or LC55x_RS04805

Genes: LC55x_RS15265, LC55x_RS12820, LC55x_RS02075, LC55x_RS20495, LC55x_RS06090, LC55x_RS04515, LC55x_RS04295, LC55x_RS12605, LC55x_RS02585, LC55x_RS07195, LC55x_RS07190, LC55x_RS04560, LC55x_RS17150, LC55x_RS10455, LC55x_RS16340, LC55x_RS04505, LC55x_RS19730, LC55x_RS03800, LC55x_RS16930, LC55x_RS18050, LC55x_RS03785, LC55x_RS04800, LC55x_RS04805, LC55x_RS06085, LC55x_RS18535, LC55x_RS00820, LC55x_RS01625, LC55x_RS06015, LC55x_RS10530, LC55x_RS19285, LC55x_RS05930, LC55x_RS12895